Galactose metabolism - Halorubrum sp. 2020YC2
KEGG pathway hazz00052
Organism: Halorubrum sp. 2020YC2 (Prokaryotes > Archaea > Methanobacteriota > Halorubrum)
Projected from a reference pathway through KEGG orthologs, so not all of it need apply to this organism.
Class: Metabolism > Carbohydrate metabolism

[Reactions]
- UDP-alpha-D-galactose <=> UDP-glucose. UDP-glucose <=> UDP-alpha-D-galactose (R00291, EC 5.1.3.2). Catalysed by UDP-glucose 4-epimerase: KI388_04580, KI388_14545.
- D-Galactonate => 2-Dehydro-3-deoxy-D-galactonate. D-Galactonate <=> 2-Dehydro-3-deoxy-D-galactonate + H2O (R03033, EC 4.2.1.140, 4.2.1.6). Catalysed by galactonate dehydratase: dgoD (KI388_01225); gluconate/galactonate dehydratase: KI388_05945.
- 2-Dehydro-3-deoxy-6-phospho-D-galactonate => D-Glyceraldehyde 3-phosphate. 2-Dehydro-3-deoxy-6-phospho-D-galactonate <=> Pyruvate + D-Glyceraldehyde 3-phosphate (R01064, EC 4.1.2.55). Catalysed by 2-dehydro-3-deoxy-phosphogluconate/2-dehydro-3-deoxy-6-phosphogalactonate aldolase: KI388_01230, eda (KI388_14395).
- alpha-D-Glucose <=> alpha-D-Glucose 6-phosphate. ATP + alpha-D-Glucose <=> ADP + alpha-D-Glucose 6-phosphate (R01786, EC 2.7.1.2). Catalysed by glucokinase: KI388_13855.
- D-Glucose 1-phosphate <=> alpha-D-Glucose 6-phosphate (R00959, EC 5.4.2.2). Catalysed by phosphomannomutase / phosphoglucomutase: glmM (KI388_11190).

[Other genes on the map]
- KI388_01215: sugar kinase [K28886; EC 2.7.1.178, 2.7.1.58]

[Modules complete in this genome]
- Galactonate degradation, De Ley-Doudoroff pathway, galactonate => glycerate-3P (M00552)
